Pathway: Glycolysis / Gluconeogenesis - Chlamydia trachomatis L2b/795
KEGG pathway ctlb00010
Organism: Chlamydia trachomatis L2b/795 (Prokaryotes > Bacteria > Chlamydiota > Chlamydia)
Projected from a reference pathway through KEGG orthologs, so not all of it need apply to this organism.
Class: Metabolism > Carbohydrate metabolism

[Glycolysis, core module involving three-carbon compounds (module M00002, complete in this genome)]
1) Glycerone phosphate <=> D-Glyceraldehyde 3-phosphate. D-Glyceraldehyde 3-phosphate <=> Glycerone phosphate (R01015, EC 5.3.1.1). Catalysed by triosephosphate isomerase (TIM): L2B795_00338.
2) D-Glyceraldehyde 3-phosphate <=> 3-Phospho-D-glyceroyl phosphate. D-Glyceraldehyde 3-phosphate + Orthophosphate + NAD+ <=> 3-Phospho-D-glyceroyl phosphate + NADH + H+ (R01061, EC 1.2.1.12). Catalysed by glyceraldehyde 3-phosphate dehydrogenase (phosphorylating): L2B795_00532.
3) 3-Phospho-D-glyceroyl phosphate <=> 3-Phospho-D-glycerate. ATP + 3-Phospho-D-glycerate <=> ADP + 3-Phospho-D-glyceroyl phosphate (R01512, EC 2.7.2.3). Catalysed by phosphoglycerate kinase: L2B795_00732.
4) 3-Phospho-D-glycerate <=> 2-Phospho-D-glycerate. 2-Phospho-D-glycerate <=> 3-Phospho-D-glycerate (R01518, EC 5.4.2.11). Catalysed by 2,3-bisphosphoglycerate-dependent phosphoglycerate mutase: L2B795_00762.
5) 2-Phospho-D-glycerate <=> Phosphoenolpyruvate. 2-Phospho-D-glycerate <=> Phosphoenolpyruvate + H2O (R00658, EC 4.2.1.11). Catalysed by enolase 1/2/3: L2B795_00615.
6) Phosphoenolpyruvate => Pyruvate. ATP + Pyruvate <=> ADP + Phosphoenolpyruvate (R00200, EC 2.7.1.40). Catalysed by pyruvate kinase: L2B795_00343.

[Pyruvate oxidation, pyruvate => acetyl-CoA (module M00307, complete in this genome)]
1) Pyruvate + Thiamin diphosphate => 2-(alpha-Hydroxyethyl)thiamine diphosphate. Pyruvate + Thiamin diphosphate <=> 2-(alpha-Hydroxyethyl)thiamine diphosphate + CO2 (R00014, EC 1.2.4.1). Catalysed by pyruvate dehydrogenase E1 component subunit alpha: L2B795_00251; pyruvate dehydrogenase E1 component subunit beta: L2B795_00252.
2) 2-(alpha-Hydroxyethyl)thiamine diphosphate + Enzyme N6-(lipoyl)lysine <=> [Dihydrolipoyllysine-residue acetyltransferase] S-acetyldihydrolipoyllysine + Thiamin diphosphate (R03270, EC 1.2.4.1). Catalysed by pyruvate dehydrogenase E1 component subunit alpha: L2B795_00251; pyruvate dehydrogenase E1 component subunit beta: L2B795_00252.
3) [Dihydrolipoyllysine-residue acetyltransferase] S-acetyldihydrolipoyllysine <=> Acetyl-CoA + Enzyme N6-(dihydrolipoyl)lysine. Acetyl-CoA + Enzyme N6-(dihydrolipoyl)lysine <=> CoA + [Dihydrolipoyllysine-residue acetyltransferase] S-acetyldihydrolipoyllysine (R02569, EC 2.3.1.12). Catalysed by pyruvate dehydrogenase E2 component (dihydrolipoyllysine-residue acetyltransferase): L2B795_00253.
  Alternative to steps 1-3: Pyruvate => Acetyl-CoA. Pyruvate + CoA + NAD+ <=> Acetyl-CoA + CO2 + NADH + H+ (R00209, EC 1.2.1.104). Catalysed by pyruvate dehydrogenase E1 component subunit alpha: L2B795_00251; pyruvate dehydrogenase E1 component subunit beta: L2B795_00252; dihydrolipoyl dehydrogenase: L2B795_00585; pyruvate dehydrogenase E2 component (dihydrolipoyllysine-residue acetyltransferase): L2B795_00253.
4) Enzyme N6-(dihydrolipoyl)lysine <=> Enzyme N6-(lipoyl)lysine. Enzyme N6-(dihydrolipoyl)lysine + NAD+ <=> Enzyme N6-(lipoyl)lysine + NADH + H+ (R07618, EC 1.8.1.4). Catalysed by dihydrolipoyl dehydrogenase: L2B795_00585.

[Glycolysis (Embden-Meyerhof pathway), glucose => pyruvate (module M00001, partly present)]
1) alpha-D-Glucose => alpha-D-Glucose 6-phosphate. Reaction R01786 or R02189 or R09085. No gene is listed for this step.
2) alpha-D-Glucose 6-phosphate <=> D-Fructose 6-phosphate (R13199, EC 5.3.1.9). Catalysed by glucose-6-phosphate isomerase: L2B795_00392.
3) D-Fructose 6-phosphate => D-Fructose 1,6-bisphosphate. ATP + D-Fructose 6-phosphate <=> ADP + D-Fructose 1,6-bisphosphate (R00756, EC 2.7.1.11). Catalysed by 6-phosphofructokinase 1: L2B795_00207.
4) D-Fructose 1,6-bisphosphate <=> Glycerone phosphate + D-Glyceraldehyde 3-phosphate (R01068, EC 4.1.2.13). Catalysed by fructose-bisphosphate aldolase, class I: L2B795_00219.
5) Glycerone phosphate <=> D-Glyceraldehyde 3-phosphate. Reaction R01015 (L2B795_00338), as in step 1 of module M00002.
6) D-Glyceraldehyde 3-phosphate <=> 3-Phospho-D-glyceroyl phosphate. Reaction R01061 (L2B795_00532), as in step 2 of module M00002.
7) 3-Phospho-D-glyceroyl phosphate <=> 3-Phospho-D-glycerate. Reaction R01512 (L2B795_00732), as in step 3 of module M00002.
8) 3-Phospho-D-glycerate <=> 2-Phospho-D-glycerate. Reaction R01518 (L2B795_00762), as in step 4 of module M00002.
9) 2-Phospho-D-glycerate <=> Phosphoenolpyruvate. Reaction R00658 (L2B795_00615), as in step 5 of module M00002.
10) Phosphoenolpyruvate => Pyruvate. Reaction R00200 (L2B795_00343), as in step 6 of module M00002.

[Gluconeogenesis, oxaloacetate => fructose-6P (module M00003, partly present)]
1) Oxaloacetate => Phosphoenolpyruvate. GTP + Oxaloacetate <=> GDP + Phosphoenolpyruvate + CO2 (R00431, EC 4.1.1.32). Catalysed by phosphoenolpyruvate carboxykinase (GTP): L2B795_00750. Alternatively: ITP + Oxaloacetate <=> IDP + Phosphoenolpyruvate + CO2 (R00726, EC 4.1.1.32). Catalysed by phosphoenolpyruvate carboxykinase (GTP): L2B795_00750.
2) Phosphoenolpyruvate <=> 2-Phospho-D-glycerate. Reaction R00658 (L2B795_00615), as in step 5 of module M00002.
3) 2-Phospho-D-glycerate <=> 3-Phospho-D-glycerate. Reaction R01518 (L2B795_00762), as in step 4 of module M00002.
4) 3-Phospho-D-glycerate <=> 3-Phospho-D-glyceroyl phosphate. Reaction R01512 (L2B795_00732), as in step 3 of module M00002.
5) 3-Phospho-D-glyceroyl phosphate <=> D-Glyceraldehyde 3-phosphate. Reaction R01061 (L2B795_00532), as in step 2 of module M00002.
6) D-Glyceraldehyde 3-phosphate <=> Glycerone phosphate. Reaction R01015 (L2B795_00338), as in step 1 of module M00002.
7) Glycerone phosphate + D-Glyceraldehyde 3-phosphate <=> D-Fructose 1,6-bisphosphate. Reaction R01068 (L2B795_00219), as in step 4 of module M00001.
8) D-Fructose 1,6-bisphosphate => D-Fructose 6-phosphate. Reaction R00762. No gene is listed for this step.

[Further reactions]
  alpha-D-Glucose 6-phosphate <=> beta-D-Glucose 6-phosphate (R02739, EC 5.3.1.9). Catalysed by glucose-6-phosphate isomerase: L2B795_00392.
  alpha-D-Glucose 6-phosphate <=> beta-D-Fructose 6-phosphate (R02740, EC 5.3.1.9). Catalysed by glucose-6-phosphate isomerase: L2B795_00392.
  D-Fructose 6-phosphate <=> D-Fructose 1,6-bisphosphate. Diphosphate + D-Fructose 6-phosphate <=> Orthophosphate + D-Fructose 1,6-bisphosphate (R00764, EC 2.7.1.90). Catalysed by diphosphate-dependent phosphofructokinase: L2B795_00209.

[Modules complete in this genome]
  Glycolysis, core module involving three-carbon compounds (M00002)
  Pyruvate oxidation, pyruvate => acetyl-CoA (M00307)
